Benzoxazinoid biosynthesis in Bradyrhizobium japonicum (strain USDA 110)
Subsystem of Path2Models BMID000000140454, a genome-scale metabolic model of Bradyrhizobium japonicum (strain USDA 110). It holds 1 reaction and 3 genes.
The model assigns no subsystems; reactions are grouped by the KEGG pathway of their KEGG reaction, so a group may be only a fragment of its pathway. Arrows are two-way because the pipeline did not curate directions.

reaction | equation | compartment | EC | gene rule | PMID
MNXR5141_i: (1S,2R)-1-C-(indol-3-yl)glycerol 3-phosphate D-glyceraldehyde-3-phosphate-lyase | indole + D-glyceraldehyde 3-phosphate <=> (1S,2R)-1-C-(indol-3-yl)glycerol 3-phosphate(2-) | intracellular | 4.1.2.8, 4.2.1.20 | blr0746 or MetaCyc_GJEJ_753_MONOMER or MetaCyc_GJEJ_754_MONOMER | -